model (SysBioChalmers/EnzymeConstrained_humanModels): Terpenoid backbone biosynthesis
Organism: Homo sapiens
15 reactions and 12 genes.

1. HMR_6901, EC 2.5.1.91
   farnesyl-PP + 7 isopentenyl-pPP → all-trans-decaprenyl-diphosphate + 7 PPi  (cytosol)
   Genes: PDSS1 or PDSS2

2. HMR_6903, EC 2.5.1.39
   4-hydroxybenzoate + all-trans-decaprenyl-diphosphate → 3-decaprenyl-4-hydroxybenzoate + PPi  (mitochondria)
   Genes: COQ2

3. HMR_6904, EC 1.14.13.-
   3-decaprenyl-4-hydroxybenzoate + H+ + NADPH + O2 → 3,4-dihydroxy-5-all-trans-decaprenylbenzoate + H2O + NADP+  (mitochondria)
   Genes: COQ6

4. HMR_6905, EC 2.1.1.114
   3,4-dihydroxy-5-all-trans-decaprenylbenzoate + SAM → 3-methoxy-4-hydroxy-5-all-trans-decaprenylbenzoate + H+ + SAH  (mitochondria)
   Genes: COQ3

5. HMR_6906, EC 4.1.1.-
   3-methoxy-4-hydroxy-5-all-trans-decaprenylbenzoate + H+ → 2-methoxy-6-(all-trans-decaprenyl)phenol + CO2  (mitochondria)

6. HMR 6907 (HMR_6907), EC 1.14.13.-
   2-methoxy-6-(all-trans-decaprenyl)phenol + 3 H+ + NADPH + O2 → 2-methoxy-6-all trans-decaprenyl-2-methoxy-1,4-benzoquinol + H2O + NADP+  (mitochondria)
   Genes: COQ6

7. 2-Methoxy-6-Polyprenyl-1, 4-Benzoquinol Methylase (HMR_6908), EC 2.1.1.201
   2-methoxy-6-all trans-decaprenyl-2-methoxy-1,4-benzoquinol + SAM → 6-methoxy-3-methyl-2-all-trans-decaprenyl-1,4-benzoquinol + H+ + SAH  (mitochondria)
   Genes: COQ5

8. HMR 6909 (HMR_6909), EC 1.14.-.-
   6-methoxy-3-methyl-2-all-trans-decaprenyl-1,4-benzoquinol + H+ + NADPH + O2 → 3-demethylubiquinol-10 + H2O + NADP+  (mitochondria)
   Genes: COQ7

9. 3-Demethylubiquinol 3-O-Methyltransferase (HMR_6910), EC 2.1.1.64
   3-demethylubiquinol-10 + SAM → 2 H+ + SAH + ubiquinol  (mitochondria)
   Genes: COQ3

10. HMR_7165
   cysteine → [protein]-L-cysteine + H2O  (cytosol)

11. HMR_7166, EC 2.5.1.58
   [protein]-L-cysteine + farnesyl-PP → PPi + S-farnesyl-protein  (cytosol)
   Genes: FNTA and FNTB

12. HMR_7167, EC 3.4.22.-
   H2O + S-farnesyl-protein → [protein C terminal]-S-farnesyl-L-cysteine  (cytosol)
   Genes: ZMPSTE24

13. HMR_7168, EC 2.1.1.100
   [protein C terminal]-S-farnesyl-L-cysteine + SAM → [protein C terminal]-S-farnesyl-L-cysteine-methyl ester + H+ + SAH  (cytosol)
   Genes: ICMT

14. HMR_7169
   [protein C terminal]-S-farnesyl-L-cysteine-methyl ester + H2O → farnesylcysteine  (cytosol)

15. HMR_7170, EC 1.8.3.5, 1.8.3.6
   farnesylcysteine + H2O + O2 → 2-trans,6-trans-farnesal + cysteine + H2O2  (cytosol)
   Genes: PCYOX1